AGORA2 Enterobacter cloacae subsp cloacae ATCC 13047: Cell wall biosynthesis
Organism: Enterobacter cloacae subsp cloacae ATCC 13047
40 reactions and 32 genes.

reaction | equation | compartment | EC | gene rule | PMID
CDPEAS: R07384 | CMP + 2 H+ + Plasmenylethanolamine ⇌ 1-Alkenyl-2-acylglycerol + CDP-ethanolamine(1-) | cytosol | - | YP_003611396.1 or ECL_00884 | -
ETHAAL: Ethanolamine ammonia-lyase | Ethanolamine → Acetaldehyde + Ammonium | cytosol | 4.3.1.7 | ECL_02503 or YP_003612995.1 | -
ETHAP: Ethanolamine phosphorylase | Ethanolamine + phosphate → (2-Aminoethyl)phosphonate + Hydrogen peroxide | cytosol | 4.99.1.- | ECL_04102 or ECL_04744 | -
G1PACT: glucosamine-1-phosphate N-acetyltransferase | Acetyl-CoA + D-Glucosamine 1-phosphate → N-Acetyl-D-glucosamine 1-phosphate + CoA + H+ | cytosol | 2.3.1.157 | 716541.4.5281_5_4.peg | -
GLNSP1: glutamine synthetase (uaaAgld) | ATP + Ammonium + Undecaprenyl-diphospho-N-acetylmuramoyl-(N-acetylglucosamine)-L-alanyl-D-glutamyl-L-lysyl-D-alanyl-D-alanine → ADP + H+ + phosphate + Undecaprenyl-diphospho-N-acetylmuramoyl-(N-acetylglucosamine)-L-alanyl-D-glutaminyl-L-lysyl-D-alanyl-D-alanine | cytosol | 6.3.1.2 | ECL_05111 | -
HDG3PACT: Hexadecanoyl(palmitoyl)-glycerol-3-phosphate O-acyltransferase | Glycerol 3-phosphate + fa6coa,Iso-C16:0 CoA Isohexadecanoyl-CoA ⇌ 1-hexadecanoyl-sn-glycerol 3-phosphate + CoA | cytosol | - | (ECL_00298 or YP_003610813.1) or (ECL_04385 and ECL_02546) | -
ODOGI: dTDP-4-oxo-6-deoxy-D-glucose isomerase | dTDP-4-dehydro-6-deoxy-alpha-D-glucose(2-) ⇌ dTDP-3-oxo-6-deoxy-alpha-D-glucose | cytosol | - | YP_003614970.1 or YP_003612677.1 | -
PGAMT: phosphoglucosamine mutase | D-Glucosamine 1-phosphate ⇌ D-Glucosamine 6-phosphate | cytosol | 5.4.2.10 | 716541.4.4705_3.peg | -
SGAT: Stearoyl-glycerol-3-phosphate O-acyltransferase | Glycerol 3-phosphate + Stearoyl-CoA (n-C18:0CoA) → 1-octadecanoyl-sn-glycerol 3-phosphate + CoA | cytosol | - | (YP_003610813.1 or ECL_00298) or (ECL_02546 and ECL_04385) | -
TDG3PACT: Tetradecanoyl-CoA(myristoyl)-glycerol-3-phosphate O-acyltransferase | Glycerol 3-phosphate + Tetradecanoyl-CoA (n-C14:0CoA) ⇌ 1-tetradecanoyl-sn-glycerol 3-phosphate + CoA | cytosol | - | (YP_003610813.1 or ECL_00298) or (ECL_04385 and ECL_02546) | -
TDPAGTA: dTDP-4-amino-4,6-dideoxy-D-glucose transaminase | dTDP-4-dehydro-6-deoxy-alpha-D-glucose(2-) + L-glutamate → 2-Oxoglutarate + dTDP-4-amino-4,6-dideoxy-D-galactose | cytosol | 2.6.1.59 | ECL_04996 | -
TDPADGAT: dTDP-4-amino-4,6-dideoxy-D-glucose acetyltransferase | Acetyl-CoA + dTDP-4-amino-4,6-dideoxy-D-galactose → CoA + dTDP-4-acetamido-4,6-dideoxy-D-galactose + H+ | cytosol | 2.3.1.210 | ECL_04997 | -
TDPDRE: DTDP-4-Dehydrorhamnose 3, 5-Epimerase | dTDP-4-dehydro-6-deoxy-alpha-D-glucose(2-) → dTDP-4-dehydro-6-deoxy-L-mannose(2-) | cytosol | 5.1.3.13 | - | -
TDPKDOHI: TDP-4-keto-6-deoxyhexose 3,4-isomerase | dTDP-4-oxo-2,6-dideoxy-L-mannose ⇌ dTDP 1-ester with 2,6-dideoxy-L-erythro-hexopyranos-3-ulose | cytosol | - | YP_003614970.1 or YP_003612677.1 | -
TECA5S140: myristoyl-lipoteichoic acid synthesis (n=24), linked, N-acetylglucosamine substituted | Myristoyllipoteichoic acid (n=24), linked, unsubstituted + 24 UDP-N-acetyl-alpha-D-glucosamine(2-) ⇌ 24 H+ + Myristoyllipoteichoic acid (n=24), linked, N-acetyl-D-glucosamine + 24 UDP | cytosol | 2.7.8.- | ECL_05001 | -
TECA5S160: palmitoyl-lipoteichoic acid synthesis (n=24), linked, N-acetylglucosamine substituted | Palmitoyllipoteichoic acid (n=24), linked, unsubstituted + 24 UDP-N-acetyl-alpha-D-glucosamine(2-) ⇌ 24 H+ + Palmitoyllipoteichoic acid (n=24), linked, N-acetyl-D-glucosamine + 24 UDP | cytosol | 2.7.8.- | ECL_05001 | -
TECA5S180: stearoyl-lipoteichoic acid synthesis (n=24), linked, N-acetylglucosamine substituted | Stearoyllipoteichoic acid (n=24), linked, unsubstituted + 24 UDP-N-acetyl-alpha-D-glucosamine(2-) ⇌ 24 H+ + Stearoyllipoteichoic acid (n=24), linked, N-acetyl-D-glucosamine + 24 UDP | cytosol | 2.7.8.- | ECL_05001 | -
TECA5SAI15: anteisopentadecanoyl-lipoteichoic acid synthesis (n=24), linked, N-acetylglucosamine substituted | Anteisopentadecanoyllipoteichoic acid (n=24), linked, unsubstituted + 24 UDP-N-acetyl-alpha-D-glucosamine(2-) ⇌ Anteisopentadecanoyllipoteichoic acid (n=24), linked, N-acetyl-D-glucosamine + 24 H+ + 24 UDP | cytosol | 2.7.8.- | ECL_05001 | -
TECA5SAI17: anteisoheptadecanoyl-lipoteichoic acid synthesis (n=24), linked, N-acetylglucosamine substituted | Anteisoheptadecanoyllipoteichoic acid (n=24), linked, unsubstituted + 24 UDP-N-acetyl-alpha-D-glucosamine(2-) ⇌ Anteisoheptadecanoyllipoteichoic acid (n=24), linked, N-acetyl-D-glucosamine + 24 H+ + 24 UDP | cytosol | 2.7.8.- | ECL_05001 | -
TECA5SI14: isotetradecanoyl-lipoteichoic acid synthesis (n=24), linked, N-acetylglucosamine substituted | Isotetradecanoyllipoteichoic acid (n=24), linked, unsubstituted + 24 UDP-N-acetyl-alpha-D-glucosamine(2-) ⇌ 24 H+ + Isotetradecanoyllipoteichoic acid (n=24), linked, N-acetyl-D-glucosamine + 24 UDP | cytosol | 2.7.8.- | ECL_05001 | -
TECA5SI15: isopentadecanoyl-lipoteichoic acid synthesis (n=24), linked, N-acetylglucosamine substituted | Isopentadecanoyllipoteichoic acid (n=24), linked, unsubstituted + 24 UDP-N-acetyl-alpha-D-glucosamine(2-) ⇌ 24 H+ + Isopentadecanoyllipoteichoic acid (n=24), linked, N-acetyl-D-glucosamine + 24 UDP | cytosol | 2.7.8.- | ECL_05001 | -
TECA5SI16: isohexadecanoyl-lipoteichoic acid synthesis (n=24), linked, N-acetylglucosamine substituted | Isohexadecanoyllipoteichoic acid (n=24), linked, unsubstituted + 24 UDP-N-acetyl-alpha-D-glucosamine(2-) ⇌ 24 H+ + Isohexadecanoyllipoteichoic acid (n=24), linked, N-acetyl-D-glucosamine + 24 UDP | cytosol | 2.7.8.- | ECL_05001 | -
TECA5SI17: isoheptadecanoyl-lipoteichoic acid synthesis (n=24), linked, N-acetylglucosamine substituted | Isoheptadecanoyllipoteichoic acid (n=24), linked, unsubstituted + 24 UDP-N-acetyl-alpha-D-glucosamine(2-) ⇌ 24 H+ + Isoheptadecanoyllipoteichoic acid (n=24), linked, N-acetyl-D-glucosamine + 24 UDP | cytosol | 2.7.8.- | ECL_05001 | -
UAPGR: UDP-N-acetylenolpyruvoylglucosamine reductase | H+ + NADPH + UDP-N-acetyl-3-O-(1-carboxyvinyl)-D-glucosamine → NADP+ + UDP-N-acetylmuramate | cytosol | 1.1.1.158 | ECL_04946 or YP_003615417.1 | -
UAMAS: UDP-N-acetylmuramoyl-L-alanine synthetase | L-alanine + ATP + UDP-N-acetylmuramate → ADP + H+ + phosphate + UDP-N-acetylmuramoyl-L-alanine | cytosol | 6.3.2.8 | ECL_00888 | -
UAMAGS: UDP-N-acetylmuramoyl-L-alanyl-D-glutamate synthetase | ATP + D-Glutamate + UDP-N-acetylmuramoyl-L-alanine → ADP + H+ + phosphate + UDP-N-acetylmuramoyl-L-alanyl-D-glutamate | cytosol | 6.3.2.9 | ECL_00885 | -
AMAGLL: UDP-N-acetylmuramoyl-L-alanyl-D-glutamate:L-lysine ligase | ATP + L-lysine + UDP-N-acetylmuramoyl-L-alanyl-D-glutamate ⇌ ADP + H+ + phosphate + UDP-N-acetylmuramoyl-L-alanyl-alpha-D-glutamyl-L-lysine | cytosol | - | ECL_04238 | -
UAAGDS: UDP-N-acetylmuramoyl-L-alanyl-D-glutamyl-meso-2,6-diaminopimelate synthetase | meso-2,6-Diaminoheptanedioate + ATP + UDP-N-acetylmuramoyl-L-alanyl-D-glutamate → ADP + H+ + phosphate + UDP-N-acetylmuramoyl-L-alanyl-D-gamma-glutamyl-meso-2,6-diaminopimelate | cytosol | 6.3.2.13 | ECL_00882 or YP_003611394.1 | -
UGMDDS: UDP-N-acetylmuramoyl-L-alanyl-D-glutamyl-meso-2,6-diaminopimeloyl-D-alanyl-D-alanine synthetase | D-Alanyl-D-alanine + ATP + UDP-N-acetylmuramoyl-L-alanyl-D-gamma-glutamyl-meso-2,6-diaminopimelate → ADP + H+ + phosphate + UDP-N-acetylmuramoyl-L-alanyl-D-glutamyl-meso-2,6-diaminopimeloyl-D-alanyl-D-alanine | cytosol | 6.3.2.15 | - | -
PAPPT3: phospho-N-acetylmuramoyl-pentapeptide-transferase (meso-2,6-diaminopimelate) | Undecaprenyl phosphate + UDP-N-acetylmuramoyl-L-alanyl-D-glutamyl-meso-2,6-diaminopimeloyl-D-alanyl-D-alanine → Undecaprenyl-diphospho-N-acetylmuramoyl-L-alanyl-D-glutamyl-meso-2,6-diaminopimeloyl-D-alanyl-D-alanine + UMP | cytosol | 2.7.8.13 | ECL_00884 or YP_003611396.1 | -
UAGPT3: UDP-N-acetylglucosamine-N-acetylmuramyl-(pentapeptide)pyrophosphoryl-undecaprenol N-acetylglucosamine transferase | UDP-N-acetyl-alpha-D-glucosamine(2-) + Undecaprenyl-diphospho-N-acetylmuramoyl-L-alanyl-D-glutamyl-meso-2,6-diaminopimeloyl-D-alanyl-D-alanine → H+ + Undecaprenyl-diphospho-N-acetylmuramoyl-(N-acetylglucosamine)-L-ala-D-glu-meso-2,6-diaminopimeloyl-D-ala-D-ala + UDP | cytosol | 2.4.1.227 | ECL_00887 or YP_003612294.1 | -
GLNSP3: glutamine synthetase (uaagmda) | ATP + Ammonium + Undecaprenyl-diphospho-N-acetylmuramoyl-(N-acetylglucosamine)-L-ala-D-glu-meso-2,6-diaminopimeloyl-D-ala-D-ala → ADP + H+ + phosphate + Undecaprenyl-diphospho-N-acetylmuramoyl-(N-acetylglucosamine)-L-alanyl-D-glutaminyl-meso-2,6-diaminopimeloyl-D-alanyl-D-alanine | cytosol | 6.3.1.2 | ECL_05111 | -
PEPGLY: Peptidoglycan subunit synthesis | Peptidoglycan polymer (n-1 subunits) + H+ + Undecaprenyl-diphospho-N-acetylmuramoyl-(N-acetylglucosamine)-L-ala-D-glu-meso-2,6-diaminopimeloyl-D-ala-D-ala → Peptidoglycan polymer (n subunits) + CO2 + Undecaprenyl diphosphate | cytosol | - | ECL_04759 or ECL_00953 | -
UDCPDP: undecaprenyl-diphosphatase | H2O + Undecaprenyl diphosphate → H+ + phosphate + Undecaprenyl phosphate | cytosol | 3.6.1.27 | ECL_04383 | -
ACGAMT: UDP-N-acetylglucosamine:undecaprenylphosphate N-acetylglucosamine -1-phosphate transferase | UDP-N-acetyl-alpha-D-glucosamine(2-) + Undecaprenyl phosphate → UMP + Undecaprenyl diphospho N-acetyl-glucosamine | cytosol | 2.7.8.33 | ECL_05001 | -
PAPPT2: phospho-N-acetylmuramoyl-pentapeptide-transferase (gamma-glutamate) | UDP-N-acetylmuramoyl-L-alanyl-gamma-D-glutamyl-L-lysyl-D-alanyl-D-alanine + Undecaprenyl phosphate → Undecaprenyl-diphospho-N-acetylmuramoyl-L-alanyl-gamma-D-glutamyl-L-lysyl-D-alanyl-D-alanine + UMP | cytosol | 2.7.8.13 | YP_003611396.1 or ECL_00884 | -
UAGPT2: UDP-N-acetylglucosamine-N-acetylmuramyl-(pentapeptide)pyrophosphoryl-undecaprenol N-acetylglucosamine transferase | Undecaprenyl-diphospho-N-acetylmuramoyl-L-alanyl-gamma-D-glutamyl-L-lysyl-D-alanyl-D-alanine + UDP-N-acetyl-alpha-D-glucosamine(2-) → H+ + Undecaprenyl-diphospho-N-acetylmuramoyl-(N-acetylglucosamine)-L-alanyl-gamma-D-glutamyl-L-lysyl-D-alanyl-D-alanine + UDP | cytosol | 2.4.1.227 | ECL_00887 or YP_003612294.1 | -
GLNSP2: glutamine synthetase (uaaGgla) | ATP + Ammonium + Undecaprenyl-diphospho-N-acetylmuramoyl-(N-acetylglucosamine)-L-alanyl-gamma-D-glutamyl-L-lysyl-D-alanyl-D-alanine → ADP + H+ + phosphate + Undecaprenyl-diphospho-N-acetylmuramoyl-(N-acetylglucosamine)-L-alanyl-D-isoglutaminyl-L-lysyl-D-alanyl-D-alanine | cytosol | 6.3.1.2 | ECL_05111 | -
UDCPDPS: Undecaprenyl diphosphate synthase | Farnesyl diphosphate + 8 Isopentenyl diphosphate → 8 Diphosphate + Undecaprenyl diphosphate | cytosol | 2.5.1.31 | ECL_00977 | -
URFGTT | 2-Octaprenyl-6-methoxy-1,4-benzoquinone + S-Adenosyl-L-methionine → 2-Octaprenyl-3-methyl-6-methoxy-1,4-benzoquinone + S-Adenosyl-L-homocysteine + H+ | cytosol | 2.1.1.- | 716541.4.5097_13.peg | -

Genes: ECL_05001, ECL_04238, YP_003611396.1, ECL_00884, ECL_02503, YP_003612995.1, ECL_04102, ECL_04744, 716541.4.5281_5_4.peg, ECL_05111, ECL_00298, YP_003610813.1, ECL_04385, ECL_02546, YP_003614970.1, YP_003612677.1, ECL_04759, ECL_00953, 716541.4.4705_3.peg, ECL_04997, ECL_04996, ECL_00882, YP_003611394.1, ECL_00887, YP_003612294.1, ECL_00885, ECL_00888, ECL_04946, YP_003615417.1, ECL_04383, ECL_00977, 716541.4.5097_13.peg